# Aminobenzoate degradation - Pseudomonas sp. Stari2
KEGG pathway psdt00627
Organism: Pseudomonas sp. Stari2 (Prokaryotes > Bacteria > other Gammaproteobacteria > Pseudomonas)
Derived from the reference map by orthology, which does not show that the pathway is active here.
Only part of this genome's gene assignments is listed here.
Class: Metabolism > Xenobiotics biodegradation and metabolism

## Reactions
  4-Hydroxyphenylglyoxylate => 4-Hydroxybenzaldehyde. 4-Hydroxyphenylglyoxylate <=> 4-Hydroxybenzaldehyde + CO2 (R02672, EC 4.1.1.7). Catalysed by benzoylformate decarboxylase: mdlC (NH234_15070).
  (R)-Mandelamide => (R)-Mandelate. (R)-Mandelamide + H2O <=> (R)-Mandelate + Ammonia (R05783, EC 3.5.1.86). Catalysed by mandelamide amidase: iaaH (NH234_15055).
  alpha-Oxo-benzeneacetic acid => Benzaldehyde. alpha-Oxo-benzeneacetic acid <=> Benzaldehyde + CO2 (R01764, EC 4.1.1.7). Catalysed by benzoylformate decarboxylase: mdlC.
  Phenol => 4-Hydroxybenzoate. 4-Hydroxybenzoate <=> Phenol + CO2 (R01238, EC 4.1.1.61). Catalysed by flavin prenyltransferase: NH234_18465, ubiX (NH234_26295).
  Crotonoyl-CoA => (S)-3-Hydroxybutanoyl-CoA. (S)-3-Hydroxybutanoyl-CoA <=> Crotonoyl-CoA + H2O (R03026, EC 4.2.1.17). Catalysed by enoyl-CoA hydratase: NH234_14675.
  Benzonitrile => Benzoate. Benzonitrile + 2 H2O <=> Benzoate + Ammonia (R05591, EC 3.5.5.1). Catalysed by nitrilase: NH234_15100, NH234_16225.
  Benzamide => Benzoate. Benzamide + H2O <=> Benzoate + Ammonia (R05590, EC 3.5.1.4). Catalysed by amidase: NH234_17610, NH234_25100.
